Organism: Bos taurus
Category: Metabolic

## Reactions and transport
1. NADH + Dihydroxyacetone phosphate + Hydrogen Ion => NAD + Glycerol 3-phosphate; catalyst: Glycerol-3-phosphate dehydrogenase [NAD(+)], cytoplasmic (GPD1)
2. Tetradecanoyl-CoA + Glycerol 3-phosphate => Coenzyme A + LPA(14:0/0:0); catalyst: Dihydroxyacetone phosphate acyltransferase (GNPAT)
3. Transport: LPA(14:0/0:0) [Mitochondrial Outer Membrane] => LPA(14:0/0:0) [Endoplasmic Reticulum Membrane]
4. LPA(14:0/0:0) + Eicosadienoyl-CoA => Coenzyme A + PA(14:0/20:2(11Z,14Z)); catalyst: 1-acyl-sn-glycerol-3-phosphate acyltransferase alpha (AGPAT1)
5. Water + PA(14:0/20:2(11Z,14Z)) => DG(14:0/20:2(11Z,14Z)/0:0) + Phosphate; catalyst: Lipin 1 (LPIN1)
6. Dihomo-gamma-Linolenoyl-CoA + DG(14:0/20:2(11Z,14Z)/0:0) => Coenzyme A + TG(14:0/20:2(11Z,14Z)/20:3(8Z,11Z,14Z)); catalyst: Diacylglycerol O-acyltransferase 1 (DGAT1)

## Linked pathways
Glycolysis via Dihydroxyacetone phosphate

## Proteins
Glycerol-3-phosphate dehydrogenase [NAD(+)], cytoplasmic (GPD1, Q5EA88); Dihydroxyacetone phosphate acyltransferase (GNPAT, A4IF87); Lipin 1 (LPIN1, E1BPE8); Diacylglycerol O-acyltransferase 1 (DGAT1, Q8MK44); 1-acyl-sn-glycerol-3-phosphate acyltransferase alpha (AGPAT1, Q95JH2)

## Metabolites
Coenzyme A; DG(14:0/20:2(11Z,14Z)/0:0); Dihomo-gamma-Linolenoyl-CoA; Dihydroxyacetone phosphate; Eicosadienoyl-CoA; Glycerol 3-phosphate; Hydrogen Ion; LPA(14:0/0:0); NAD; NADH; PA(14:0/20:2(11Z,14Z)); Phosphate; TG(14:0/20:2(11Z,14Z)/20:3(8Z,11Z,14Z)); Tetradecanoyl-CoA; Water

## Summary
A triglyceride (TG, triacylglycerol, TAG, or triacylglyceride) is an ester derived from glycerol and three fatty acids. Triglycerides are the main constituents of body fat in humans and other animals, as well as vegetable fat. They are also present in the blood to enable the bidirectional transference of adipose fat and blood glucose from the liver, and are a major component of human skin oils (Wikipedia). De novo biosynthesis of triglycerides is also known as the phosphatidic acid pathway, and it is mainly associated with the liver and adipose tissue. All membrane-localized enzymes are coloured dark green in the image. First, dihydroxyacetone phosphate (or glycerone phosphate) from glycolysis is used by the cytosolic enzyme glycerol-3-phosphate dehydrogenase [NAD(+)] to synthesize sn-glycerol 3-phosphate. Second, the mitochondrial outer membrane enzyme glycerol-3-phosphate acyltransferase esterifies an acyl-group to the sn-1 position of sn-glycerol 3-phosphate to form 1-acyl-sn-glycerol 3-phosphate (lysophosphatidic acid or LPA). The next three steps are localized to the endoplasmic reticulum membrane. The enzyme 1-acyl-sn-glycerol-3-phosphate acyltransferase converts LPA into phosphatidic acid (1,2-diacyl-sn-glycerol 3-phosphate) by esterifying an acyl-group to the sn-2 position of the glycerol backbone. Next, magnesium-dependent phosphatidate phosphatase catalyzes the conversion of phosphatidic acid into diacylglycerol. Last, the enzyme diacylglycerol O-acyltransferase synthesizes triacylglycerol from diacylglycerol and a fatty acyl-CoA.

Pathway: De Novo Triacylglycerol Biosynthesis TG(14:0/20:2(11Z,14Z)/20:3(8Z,11Z,14Z)) (SMP0072969, PW073985)